Terpenoid backbone biosynthesis in an organism or community that the file does not name
Subsystem of Liners_draftGEM_v4 (V-Varga/Vaginomics__GEMs_MCMM), a genome-scale metabolic model of an organism or community that the file does not name. It holds 11 reactions and 16 genes.

1. R Mevalonate NAD oxidoreductase CoA acetylating (R02081), EC 1.1.1.88
   2 NAD + CoA + R Mevalonate <-> 2 NADH + 2 H + S 3 Hydroxy 3 methylglutaryl CoA  (system)
   Genes: GYK47_00370 or Liners_WP_006736275.1
   Note: Included by getKEGGModelForOrganism (without HMMs)

2. acetyl CoA acetoacetyl CoA C acetyltransferase thioester hydrolysing carboxymethyl forming (R01978), EC 2.3.3.10
   CoA + S 3 Hydroxy 3 methylglutaryl CoA <-> H2O + Acetyl_CoA + Acetoacetyl_CoA  (system)
   Genes: GYK47_00375 or Liners_WP_164785873.1
   Note: Included by getKEGGModelForOrganism (without HMMs)

3. acetyl CoA acetyl CoA C acetyltransferase (R00238), EC 2.3.1.16, 2.3.1.9
   2 Acetyl_CoA <-> CoA + Acetoacetyl_CoA  (system)
   Genes: GYK47_00365 or Liners_WP_006737047.1
   Note: Included by getKEGGModelForOrganism (without HMMs)

4. ATP R mevalonate 5 phosphotransferase (R02245), EC 2.7.1.36
   ATP + R Mevalonate <-> ADP + R 5 Phosphomevalonate  (system)
   Genes: Liners_WP_164785796.1
   Note: Included by getKEGGModelForOrganism (using HMMs)

5. ATP R 5 phosphomevalonate phosphotransferase (R03245), EC 2.7.4.2
   ATP + R 5 Phosphomevalonate <-> ADP + R 5 Diphosphomevalonate  (system)
   Genes: GYK47_01950 or Liners_WP_006729935.1
   Note: Included by getKEGGModelForOrganism (without HMMs)

6. ATP R 5 diphosphomevalonate carboxy lyase adding ATP isopentenyl diphosphate forming (R01121), EC 4.1.1.33
   ATP + R 5 Diphosphomevalonate <-> ADP + Orthophosphate + CO2 + Isopentenyl_diphosphate  (system)
   Genes: GYK47_01955 or Liners_WP_006736622.1
   Note: Included by getKEGGModelForOrganism (without HMMs)

7. isopentenyl diphosphate Delta3 Delta2 isomerase (R01123), EC 5.3.3.2
   Isopentenyl_diphosphate <-> Dimethylallyl_diphosphate  (system)
   Genes: GYK47_01945
   Note: Included by getKEGGModelForOrganism (without HMMs)

8. Dimethylallyl diphosphate isopentenyl diphosphate dimethylallyltranstransferase (R01658), EC 2.5.1.1
   Isopentenyl_diphosphate + Dimethylallyl_diphosphate <-> Diphosphate + Geranyl_diphosphate  (system)
   Genes: GYK47_02775 or Liners_WP_006734583.1
   Note: Included by getKEGGModelForOrganism (without HMMs)

9. Geranyl diphosphate isopentenyl diphosphate geranyltrans transferase (R02003), EC 2.5.1.10
   Isopentenyl_diphosphate + Geranyl_diphosphate <-> Diphosphate + trans trans Farnesyl diphosphate  (system)
   Genes: GYK47_02775 or Liners_WP_006734583.1
   Note: Included by getKEGGModelForOrganism (without HMMs)

10. trans trans Farnesyl diphosphate isopentenyl diphosphate farnesyltranstransferase (R02061), EC 2.5.1.29
   Isopentenyl_diphosphate + trans trans Farnesyl diphosphate <-> Diphosphate + Geranylgeranyl_diphosphate  (system)
   Genes: GYK47_02775 or Liners_WP_006734583.1
   Note: Included by getKEGGModelForOrganism (without HMMs)

11. 2E 6E farnesyl diphosphate isopentenyl diphosphate cistransferase adding 8 isopentenyl units (R06447), EC 2.5.1.31
   8 Isopentenyl_diphosphate + trans trans Farnesyl diphosphate <-> 8 Diphosphate + di trans poly cis Undecaprenyl diphosphate  (system)
   Genes: GYK47_02670 or Liners_WP_006729133.1
   Note: Included by getKEGGModelForOrganism (without HMMs)

Genes: GYK47_00365, Liners_WP_006737047.1, GYK47_01955, Liners_WP_006736622.1, GYK47_01945, GYK47_02775, Liners_WP_006734583.1, GYK47_00375, Liners_WP_164785873.1, GYK47_00370, Liners_WP_006736275.1, GYK47_01950, Liners_WP_006729935.1, GYK47_02670, Liners_WP_006729133.1, Liners_WP_164785796.1